A KEGG organism pathway
Organism: Arsenophonus apicola ArsBeeUS (Prokaryotes > Bacteria > Enterobacteria > Arsenophonus)
Derived from the reference map by orthology, which does not show that the pathway is active here.
Only part of this genome's gene assignments is listed here.

Reaction sequence 1
Step 1: Pyruvate => (S)-2-Acetolactate. (S)-2-Acetolactate + CO2 <=> 2 Pyruvate (R00226, EC 2.2.1.6). Catalysed by acetolactate synthase I/II/III large subunit: ilvG (LDL57_00865); acetolactate synthase II small subunit: ilvM (LDL57_00870).
Step 2: (S)-2-Acetolactate <=> 3-Hydroxy-3-methyl-2-oxobutanoic acid (R05071, EC 1.1.1.86). Catalysed by ketol-acid reductoisomerase: ilvC (LDL57_00895).
Step 3: 3-Hydroxy-3-methyl-2-oxobutanoic acid => (R)-2,3-Dihydroxy-3-methylbutanoate. (R)-2,3-Dihydroxy-3-methylbutanoate + NADP+ <=> 3-Hydroxy-3-methyl-2-oxobutanoic acid + NADPH + H+ (R04440, EC 1.1.1.86). Catalysed by ketol-acid reductoisomerase: ilvC.
  Alternative to steps 2-3: (S)-2-Acetolactate => (R)-2,3-Dihydroxy-3-methylbutanoate. (R)-2,3-Dihydroxy-3-methylbutanoate + NADP+ <=> (S)-2-Acetolactate + NADPH + H+ (R04439, EC 1.1.1.86). Catalysed by ketol-acid reductoisomerase: ilvC.
Step 4: (R)-2,3-Dihydroxy-3-methylbutanoate => 3-Methyl-2-oxobutanoic acid. (R)-2,3-Dihydroxy-3-methylbutanoate <=> 3-Methyl-2-oxobutanoic acid + H2O (R04441, EC 4.2.1.9). Catalysed by dihydroxy-acid dehydratase: ilvD (LDL57_00880).
Step 5: 3-Methyl-2-oxobutanoic acid <=> L-Valine. L-Valine + 2-Oxoglutarate <=> 3-Methyl-2-oxobutanoic acid + L-Glutamate (R01214, EC 2.6.1.42). Catalysed by branched-chain amino acid aminotransferase: LDL57_00875.
Step 6: New starting compound: 2-Oxobutanoate => (S)-2-Aceto-2-hydroxybutanoate. Pyruvate + 2-Oxobutanoate <=> (S)-2-Aceto-2-hydroxybutanoate + CO2 (R08648, EC 2.2.1.6). Catalysed by acetolactate synthase I/II/III large subunit: ilvG; acetolactate synthase II small subunit: ilvM.
Step 7: (S)-2-Aceto-2-hydroxybutanoate <=> (R)-3-Hydroxy-3-methyl-2-oxopentanoate (R05069, EC 1.1.1.86). Catalysed by ketol-acid reductoisomerase: ilvC.
Step 8: (R)-3-Hydroxy-3-methyl-2-oxopentanoate => (R)-2,3-Dihydroxy-3-methylpentanoate. (R)-2,3-Dihydroxy-3-methylpentanoate + NADP+ <=> (R)-3-Hydroxy-3-methyl-2-oxopentanoate + NADPH + H+ (R05068, EC 1.1.1.86). Catalysed by ketol-acid reductoisomerase: ilvC.
Step 9: (R)-2,3-Dihydroxy-3-methylpentanoate => (S)-3-Methyl-2-oxopentanoic acid. (R)-2,3-Dihydroxy-3-methylpentanoate <=> (S)-3-Methyl-2-oxopentanoic acid + H2O (R05070, EC 4.2.1.9). Catalysed by dihydroxy-acid dehydratase: ilvD.
Step 10: (S)-3-Methyl-2-oxopentanoic acid <=> L-Isoleucine. L-Isoleucine + 2-Oxoglutarate <=> (S)-3-Methyl-2-oxopentanoic acid + L-Glutamate (R02199, EC 2.6.1.42). Catalysed by branched-chain amino acid aminotransferase: LDL57_00875.

Reaction sequence 2
Step 1: Phosphoenolpyruvate + D-Erythrose 4-phosphate => 2-Dehydro-3-deoxy-D-arabino-heptonate 7-phosphate. Phosphoenolpyruvate + D-Erythrose 4-phosphate + H2O <=> 2-Dehydro-3-deoxy-D-arabino-heptonate 7-phosphate + Orthophosphate (R01826, EC 2.5.1.54). Catalysed by 3-deoxy-7-phosphoheptulonate synthase: LDL57_07280, aroG (LDL57_10515).
Step 2: 2-Dehydro-3-deoxy-D-arabino-heptonate 7-phosphate => 3-Dehydroquinate. 2-Dehydro-3-deoxy-D-arabino-heptonate 7-phosphate <=> 3-Dehydroquinate + Orthophosphate (R03083, EC 4.2.3.4). Catalysed by 3-dehydroquinate synthase: aroB (LDL57_00190).
Step 3: 3-Dehydroquinate => 3-Dehydroshikimate. 3-Dehydroquinate <=> 3-Dehydroshikimate + H2O (R03084, EC 4.2.1.10). Catalysed by 3-dehydroquinate dehydratase II: aroQ (LDL57_14010).
Step 4: 3-Dehydroshikimate => Shikimate. Shikimate + NADP+ <=> 3-Dehydroshikimate + NADPH + H+ (R02413, EC 1.1.1.25). Catalysed by shikimate dehydrogenase: aroE (LDL57_14380).
Step 5: Shikimate => Shikimate 3-phosphate. ATP + Shikimate <=> ADP + Shikimate 3-phosphate (R02412, EC 2.7.1.71). Catalysed by shikimate kinase: aroK (LDL57_00195), aroL (LDL57_02480).
Step 6: Shikimate 3-phosphate => 5-O-(1-Carboxyvinyl)-3-phosphoshikimate. Phosphoenolpyruvate + Shikimate 3-phosphate <=> Orthophosphate + 5-O-(1-Carboxyvinyl)-3-phosphoshikimate (R03460, EC 2.5.1.19). Catalysed by 3-phosphoshikimate 1-carboxyvinyltransferase: aroA (LDL57_10205).
Step 7: 5-O-(1-Carboxyvinyl)-3-phosphoshikimate => Chorismate. 5-O-(1-Carboxyvinyl)-3-phosphoshikimate <=> Chorismate + Orthophosphate (R01714, EC 4.2.3.5). Catalysed by chorismate synthase: aroC (LDL57_04755).

Reaction sequence 3
Step 1: Chorismate => Anthranilate. Chorismate + Ammonia <=> Anthranilate + Pyruvate + H2O (R00985, EC 4.1.3.27). Catalysed by anthranilate synthase component I: LDL57_07735; anthranilate synthase component II: LDL57_07730. Alternatively: Chorismate + L-Glutamine <=> Anthranilate + Pyruvate + L-Glutamate (R00986, EC 4.1.3.27). Catalysed by anthranilate synthase component I: LDL57_07735; anthranilate synthase component II: LDL57_07730.
Step 2: Anthranilate => N-(5-Phospho-D-ribosyl)anthranilate. N-(5-Phospho-D-ribosyl)anthranilate + Diphosphate <=> Anthranilate + 5-Phospho-alpha-D-ribose 1-diphosphate (R01073, EC 2.4.2.18). Catalysed by anthranilate phosphoribosyltransferase: trpD (LDL57_07725).
Step 3: N-(5-Phospho-D-ribosyl)anthranilate <=> 1-(2-Carboxyphenylamino)-1-deoxy-D-ribulose 5-phosphate (R03509, EC 5.3.1.24). Catalysed by indole-3-glycerol phosphate synthase / phosphoribosylanthranilate isomerase: trpCF (LDL57_07720).
Step 4: 1-(2-Carboxyphenylamino)-1-deoxy-D-ribulose 5-phosphate => Indoleglycerol phosphate. 1-(2-Carboxyphenylamino)-1-deoxy-D-ribulose 5-phosphate <=> Indoleglycerol phosphate + CO2 + H2O (R03508, EC 4.1.1.48). Catalysed by indole-3-glycerol phosphate synthase / phosphoribosylanthranilate isomerase: trpCF.
Step 5: Indoleglycerol phosphate => L-Tryptophan. L-Serine + Indoleglycerol phosphate <=> L-Tryptophan + D-Glyceraldehyde 3-phosphate + H2O (R02722, EC 4.2.1.20). Catalysed by tryptophan synthase alpha chain: trpA (LDL57_07710); tryptophan synthase beta chain: trpB (LDL57_07715).

Reaction sequence 4
Step 1: Glycerone phosphate <=> D-Glyceraldehyde 3-phosphate. D-Glyceraldehyde 3-phosphate <=> Glycerone phosphate (R01015, EC 5.3.1.1). Catalysed by triosephosphate isomerase (TIM): tpiA (LDL57_15285).
Step 2: D-Glyceraldehyde 3-phosphate <=> 3-Phospho-D-glyceroyl phosphate. D-Glyceraldehyde 3-phosphate + Orthophosphate + NAD+ <=> 3-Phospho-D-glyceroyl phosphate + NADH + H+ (R01061, EC 1.2.1.12). Catalysed by glyceraldehyde 3-phosphate dehydrogenase (phosphorylating): gapA (LDL57_07590).
Step 3: 3-Phospho-D-glyceroyl phosphate <=> 3-Phospho-D-glycerate. ATP + 3-Phospho-D-glycerate <=> ADP + 3-Phospho-D-glyceroyl phosphate (R01512, EC 2.7.2.3). Catalysed by phosphoglycerate kinase: pgk (LDL57_03070).
Step 4: 3-Phospho-D-glycerate <=> 2-Phospho-D-glycerate. 2-Phospho-D-glycerate <=> 3-Phospho-D-glycerate (R01518, EC 5.4.2.11). Catalysed by 2,3-bisphosphoglycerate-dependent phosphoglycerate mutase: gpmA (LDL57_10510); 2,3-bisphosphoglycerate-dependent phosphoglycerate mutase: gpmB (LDL57_13020).
Step 5: 2-Phospho-D-glycerate <=> Phosphoenolpyruvate. 2-Phospho-D-glycerate <=> Phosphoenolpyruvate + H2O (R00658, EC 4.2.1.11). Catalysed by enolase 1/2/3: eno (LDL57_03125).
Step 6: Phosphoenolpyruvate => Pyruvate. ATP + Pyruvate <=> ADP + Phosphoenolpyruvate (R00200, EC 2.7.1.40). Catalysed by pyruvate kinase: pykF (LDL57_07380), pyk (LDL57_08250).

Reaction sequence 5
Step 1: L-Aspartate => 4-Phospho-L-aspartate. ATP + L-Aspartate <=> ADP + 4-Phospho-L-aspartate (R00480, EC 2.7.2.4). Catalysed by aspartate kinase: lysC (LDL57_14315); bifunctional aspartokinase / homoserine dehydrogenase 1: thrA (LDL57_12995); bifunctional aspartokinase / homoserine dehydrogenase 2: LDL57_15190.
Step 2: 4-Phospho-L-aspartate => L-Aspartate 4-semialdehyde. L-Aspartate 4-semialdehyde + Orthophosphate + NADP+ <=> 4-Phospho-L-aspartate + NADPH + H+ (R02291, EC 1.2.1.11). Catalysed by aspartate-semialdehyde dehydrogenase: asd (LDL57_00025).
Step 3: L-Aspartate 4-semialdehyde => L-Homoserine. L-Homoserine + NAD+ <=> L-Aspartate 4-semialdehyde + NADH + H+ (R01773, EC 1.1.1.3). Catalysed by bifunctional aspartokinase / homoserine dehydrogenase 1: thrA; bifunctional aspartokinase / homoserine dehydrogenase 2: LDL57_15190. Alternatively: L-Homoserine + NADP+ <=> L-Aspartate 4-semialdehyde + NADPH + H+ (R01775, EC 1.1.1.3). Catalysed by bifunctional aspartokinase / homoserine dehydrogenase 1: thrA; bifunctional aspartokinase / homoserine dehydrogenase 2: LDL57_15190.
Step 4: L-Homoserine => O-Phospho-L-homoserine. ATP + L-Homoserine <=> ADP + O-Phospho-L-homoserine (R01771, EC 2.7.1.39). Catalysed by homoserine kinase: thrB (LDL57_12990).
Step 5: O-Phospho-L-homoserine => L-Threonine. O-Phospho-L-homoserine + H2O <=> L-Threonine + Orthophosphate (R01466, EC 4.2.3.1). Catalysed by threonine synthase: thrC (LDL57_12985).

Reaction sequence 6
Step 1: D-Fructose 6-phosphate + D-Glyceraldehyde 3-phosphate <=> D-Erythrose 4-phosphate + D-Xylulose 5-phosphate (R01067, EC 2.2.1.1). Catalysed by transketolase: tkt (LDL57_03080).
Step 2: D-Erythrose 4-phosphate + D-Fructose 6-phosphate <=> Sedoheptulose 7-phosphate + D-Glyceraldehyde 3-phosphate. Sedoheptulose 7-phosphate + D-Glyceraldehyde 3-phosphate <=> D-Erythrose 4-phosphate + D-Fructose 6-phosphate (R08575, EC 2.2.1.2). Catalysed by transaldolase: tal (LDL57_12975).
Step 3: Sedoheptulose 7-phosphate + D-Glyceraldehyde 3-phosphate <=> D-Ribose 5-phosphate + D-Xylulose 5-phosphate (R01641, EC 2.2.1.1). Catalysed by transketolase: tkt.
Step 4: D-Xylulose 5-phosphate <=> D-Ribulose 5-phosphate. D-Ribulose 5-phosphate <=> D-Xylulose 5-phosphate (R01529, EC 5.1.3.1). Catalysed by ribulose-phosphate 3-epimerase: rpe (LDL57_00175).
Step 5: D-Ribulose 5-phosphate <=> D-Ribose 5-phosphate. D-Ribose 5-phosphate <=> D-Ribulose 5-phosphate (R01056, EC 5.3.1.6). Catalysed by ribose 5-phosphate isomerase A: rpiA (LDL57_11610).

Reaction sequence 7
Step 1: 3-Phospho-D-glycerate <=> 3-Phosphonooxypyruvate. 3-Phospho-D-glycerate + NAD+ <=> 3-Phosphonooxypyruvate + NADH + H+ (R01513, EC 1.1.1.95). Catalysed by D-3-phosphoglycerate dehydrogenase / 2-oxoglutarate reductase: serA (LDL57_11605).
Step 2: 3-Phosphonooxypyruvate <=> O-Phospho-L-serine. O-Phospho-L-serine + 2-Oxoglutarate <=> 3-Phosphonooxypyruvate + L-Glutamate (R04173, EC 2.6.1.52). Catalysed by phosphoserine aminotransferase: serC (LDL57_10210).
Step 3: O-Phospho-L-serine => L-Serine. O-Phospho-L-serine + H2O <=> L-Serine + Orthophosphate (R00582, EC 3.1.3.3). Catalysed by phosphoserine phosphatase: serB (LDL57_13055).

Reaction sequence 8
Step 1: L-Glutamate => L-Glutamyl 5-phosphate. ATP + L-Glutamate <=> ADP + L-Glutamyl 5-phosphate (R00239, EC 2.7.2.11). Catalysed by glutamate 5-kinase: proB (LDL57_02490).
Step 2: L-Glutamyl 5-phosphate => L-Glutamate 5-semialdehyde. L-Glutamate 5-semialdehyde + Orthophosphate + NADP+ <=> L-Glutamyl 5-phosphate + NADPH + H+ (R03313, EC 1.2.1.41). Catalysed by glutamate-5-semialdehyde dehydrogenase: proA (LDL57_02485).
Step 3: L-Glutamate 5-semialdehyde => (S)-1-Pyrroline-5-carboxylate. L-Glutamate 5-semialdehyde <=> (S)-1-Pyrroline-5-carboxylate + H2O (R03314). Non-enzymatic.
Step 4: (S)-1-Pyrroline-5-carboxylate => L-Proline. L-Proline + NADP+ <=> (S)-1-Pyrroline-5-carboxylate + NADPH + H+ (R01251, EC 1.5.1.2). Catalysed by pyrroline-5-carboxylate reductase: proC (LDL57_02645).

Reaction sequence 9
Step 1: L-Serine => O-Acetyl-L-serine. L-Serine + Acetyl-CoA <=> O-Acetyl-L-serine + CoA (R00586, EC 2.3.1.30). Catalysed by serine O-acetyltransferase: cysE (LDL57_00475).
Step 2: O-Acetyl-L-serine + Hydrogen sulfide => L-Cysteine. O-Acetyl-L-serine + Hydrogen sulfide <=> L-Cysteine + Acetate (R00897, EC 2.5.1.47). Catalysed by cysteine synthase: cysK (LDL57_04580).

Reaction sequence 10 (genes listed for only part of it)
Step 1: L-Aspartate => 4-Phospho-L-aspartate. Reaction R00480 (lysC, thrA, LDL57_15190), as in step 1 of reaction sequence 5.
Step 2: 4-Phospho-L-aspartate => L-Aspartate 4-semialdehyde. Reaction R02291 (asd), as in step 2 of reaction sequence 5.
Step 3: L-Aspartate 4-semialdehyde => (2S,4S)-4-Hydroxy-2,3,4,5-tetrahydrodipicolinate. L-Aspartate 4-semialdehyde + Pyruvate <=> (2S,4S)-4-Hydroxy-2,3,4,5-tetrahydrodipicolinate + H2O (R10147, EC 4.3.3.7). Catalysed by 4-hydroxy-tetrahydrodipicolinate synthase: dapA (LDL57_07180).
Step 4: (2S,4S)-4-Hydroxy-2,3,4,5-tetrahydrodipicolinate => 2,3,4,5-Tetrahydrodipicolinate. 2,3,4,5-Tetrahydrodipicolinate + NAD+ + H2O <=> (2S,4S)-4-Hydroxy-2,3,4,5-tetrahydrodipicolinate + NADH + H+ (R04198, EC 1.17.1.8). Catalysed by 4-hydroxy-tetrahydrodipicolinate reductase: dapB (LDL57_12885). Alternatively: 2,3,4,5-Tetrahydrodipicolinate + NADP+ + H2O <=> (2S,4S)-4-Hydroxy-2,3,4,5-tetrahydrodipicolinate + NADPH + H+ (R04199, EC 1.17.1.8). Catalysed by 4-hydroxy-tetrahydrodipicolinate reductase: dapB.
Step 5: 2,3,4,5-Tetrahydrodipicolinate => N-Succinyl-2-L-amino-6-oxoheptanedioate. Succinyl-CoA + 2,3,4,5-Tetrahydrodipicolinate + H2O <=> CoA + N-Succinyl-2-L-amino-6-oxoheptanedioate (R04365, EC 2.3.1.117). Catalysed by 2,3,4,5-tetrahydropyridine-2,6-dicarboxylate N-succinyltransferase: dapD (LDL57_03680).
Step 6: N-Succinyl-2-L-amino-6-oxoheptanedioate => N-Succinyl-LL-2,6-diaminoheptanedioate. Reaction R04475.
Step 7: N-Succinyl-LL-2,6-diaminoheptanedioate => LL-2,6-Diaminoheptanedioate. N-Succinyl-LL-2,6-diaminoheptanedioate + H2O <=> Succinate + LL-2,6-Diaminoheptanedioate (R02734, EC 3.5.1.18). Catalysed by succinyl-diaminopimelate desuccinylase: dapE (LDL57_07220).
Step 8: LL-2,6-Diaminoheptanedioate <=> meso-2,6-Diaminoheptanedioate (R02735, EC 5.1.1.7). Catalysed by diaminopimelate epimerase: dapF (LDL57_01060).
Step 9: meso-2,6-Diaminoheptanedioate => L-Lysine. meso-2,6-Diaminoheptanedioate <=> L-Lysine + CO2 (R00451, EC 4.1.1.20). Catalysed by diaminopimelate decarboxylase: lysA (LDL57_02590).

Reaction sequence 11
Step 1: Chorismate <=> Prephenate (R01715, EC 5.4.99.5). Catalysed by chorismate mutase: LDL57_09220; chorismate mutase / prephenate dehydrogenase: tyrA (LDL57_11050).
Step 2: Prephenate => Phenylpyruvate. Prephenate <=> Phenylpyruvate + H2O + CO2 (R01373, EC 4.2.1.51, 4.2.1.91). Catalysed by cyclohexadienyl dehydratase: LDL57_09665.
Step 3: Phenylpyruvate => L-Phenylalanine. L-Phenylalanine + 2-Oxoglutarate <=> Phenylpyruvate + L-Glutamate (R00694, EC 2.6.1.1). Catalysed by aspartate aminotransferase: LDL57_10115.

Reaction sequence 12
Step 1: Chorismate => Prephenate. Reaction R01715 (LDL57_09220, tyrA), as in step 1 of reaction sequence 11.
Step 2: Prephenate => 3-(4-Hydroxyphenyl)pyruvate. Prephenate + NAD+ <=> 3-(4-Hydroxyphenyl)pyruvate + CO2 + NADH + H+ (R01728, EC 1.3.1.12). Catalysed by chorismate mutase / prephenate dehydrogenase: tyrA.
Step 3: 3-(4-Hydroxyphenyl)pyruvate => L-Tyrosine. L-Tyrosine + 2-Oxoglutarate <=> 3-(4-Hydroxyphenyl)pyruvate + L-Glutamate (R00734, EC 2.6.1.1). Catalysed by aspartate aminotransferase: LDL57_10115.

Reaction sequence 13 (genes listed for only part of it)
Step 1: Pyruvate => (R)-2-Methylmalate. Reaction R07399.
Step 2: (R)-2-Methylmalate => 2-Methylmaleate. (R)-2-Methylmalate <=> 2-Methylmaleate + H2O (R03896, EC 4.2.1.35). Catalysed by 3-isopropylmalate/(R)-2-methylmalate dehydratase large subunit: leuC (LDL57_12195); 3-isopropylmalate/(R)-2-methylmalate dehydratase small subunit: leuD (LDL57_12200).
Step 3: 2-Methylmaleate => D-erythro-3-Methylmalate. 2-Methylmaleate + H2O <=> D-erythro-3-Methylmalate (R03898, EC 4.2.1.35). Catalysed by 3-isopropylmalate/(R)-2-methylmalate dehydratase large subunit: leuC; 3-isopropylmalate/(R)-2-methylmalate dehydratase small subunit: leuD.
Step 4: D-erythro-3-Methylmalate => 2-Oxobutanoate. 2-Oxobutanoate + CO2 + NADH + H+ <=> D-erythro-3-Methylmalate + NAD+ (R00994, EC 1.1.1.85). Catalysed by 3-isopropylmalate dehydrogenase: leuB (LDL57_12190).

Reaction sequence 14 (genes listed for only part of it)
Step 1: L-Methionine => S-Adenosyl-L-methionine. Orthophosphate + Diphosphate + S-Adenosyl-L-methionine <=> ATP + L-Methionine + H2O (R00177, EC 2.5.1.6). Catalysed by S-adenosylmethionine synthetase: metK (LDL57_12240).
Step 2: S-Adenosyl-L-methionine => S-Adenosyl-L-homocysteine. Reaction R10404.
Step 3: S-Adenosyl-L-homocysteine => S-Ribosyl-L-homocysteine. S-Adenosyl-L-homocysteine + H2O <=> S-Ribosyl-L-homocysteine + Adenine (R00194, EC 3.2.2.9). Catalysed by adenosylhomocysteine nucleosidase: mtnN (LDL57_03155).
Step 4: S-Ribosyl-L-homocysteine => L-Homocysteine. S-Ribosyl-L-homocysteine <=> (S)-4,5-Dihydroxypentane-2,3-dione + L-Homocysteine (R01291, EC 4.4.1.21). Catalysed by S-ribosylhomocysteine lyase: luxS (LDL57_02425).
Step 5: L-Homocysteine => L-Cystathionine. Reaction R10305.
Step 6: L-Cystathionine => L-Cysteine. Reaction R01001.

Reaction sequence 15 (genes listed for only part of it)
Step 1: D-Ribulose 5-phosphate + Formaldehyde <=> D-arabino-Hex-3-ulose 6-phosphate. Reaction R05338.
Step 2: D-arabino-Hex-3-ulose 6-phosphate <=> D-Fructose 6-phosphate. Reaction R05339.
Step 3: D-Fructose 6-phosphate <=> D-Fructose 1,6-bisphosphate. ATP + D-Fructose 6-phosphate <=> ADP + D-Fructose 1,6-bisphosphate (R00756, EC 2.7.1.11). Catalysed by 6-phosphofructokinase 1: pfkA (LDL57_00625).
Step 4: D-Fructose 1,6-bisphosphate <=> D-Glyceraldehyde 3-phosphate. D-Fructose 1,6-bisphosphate <=> Glycerone phosphate + D-Glyceraldehyde 3-phosphate (R01068, EC 4.1.2.13). Catalysed by fructose-bisphosphate aldolase, class II: fbaA (LDL57_03065); fructose-bisphosphate aldolase, class I: fbaB (LDL57_07060).

Reaction sequence 16 (genes listed for only part of it)
Step 1: Oxaloacetate + Acetyl-CoA => Citrate. Citrate + CoA <=> Acetyl-CoA + H2O + Oxaloacetate (R00351, EC 2.3.3.1). Catalysed by citrate synthase: LDL57_10650.
Step 2: Citrate => Isocitrate. Reaction R01325 then R01900 or R01324.
Step 3: Isocitrate => 2-Oxoglutarate. Isocitrate + NADP+ <=> Oxalosuccinate + NADPH + H+ (R01899, EC 1.1.1.42). Catalysed by isocitrate dehydrogenase: icd (LDL57_06150). Then: Oxalosuccinate <=> 2-Oxoglutarate + CO2 (R00268, EC 1.1.1.42). Catalysed by isocitrate dehydrogenase: icd. Alternatively: Isocitrate + NADP+ <=> 2-Oxoglutarate + CO2 + NADPH + H+ (R00267, EC 1.1.1.42). Catalysed by isocitrate dehydrogenase: icd.

Further reactions
  L-Glutamate => N-Acetyl-L-glutamate. Acetyl-CoA + L-Glutamate <=> CoA + N-Acetyl-L-glutamate (R00259, EC 2.3.1.1). Catalysed by amino-acid N-acetyltransferase: argA (LDL57_03780).
  N-Acetyl-L-citrulline => L-Citrulline. N-Acetyl-L-citrulline + H2O <=> Acetate + L-Citrulline (R09107, EC 3.5.1.16). Catalysed by acetylornithine deacetylase: argE (LDL57_00785).
  L-Threonine => 2-Oxobutanoate. L-Threonine <=> 2-Oxobutanoate + Ammonia (R00996, EC 4.3.1.19). Catalysed by threonine dehydratase: ilvA (LDL57_00885).
  N-Acetylornithine => L-Ornithine. N-Acetylornithine + H2O <=> Acetate + L-Ornithine (R00669, EC 3.5.1.16). Catalysed by acetylornithine deacetylase: argE.
  L-Arogenate => L-Phenylalanine. L-Arogenate <=> L-Phenylalanine + H2O + CO2 (R00691, EC 4.2.1.51, 4.2.1.91). Catalysed by cyclohexadienyl dehydratase: LDL57_09665.
  D-Ribose 5-phosphate => 5-Phospho-alpha-D-ribose 1-diphosphate. ATP + D-Ribose 5-phosphate <=> AMP + 5-Phospho-alpha-D-ribose 1-diphosphate (R01049, EC 2.7.6.1). Catalysed by ribose-phosphate pyrophosphokinase: prs (LDL57_08855).
  3-Methyl-2-oxobutanoic acid => alpha-Isopropylmalate. alpha-Isopropylmalate + CoA <=> Acetyl-CoA + 3-Methyl-2-oxobutanoic acid + H2O (R01213, EC 2.3.3.13). Catalysed by 2-isopropylmalate synthase: leuA (LDL57_12185).
  alpha-Isopropylmalate => (2R,3S)-3-Isopropylmalate. (2R,3S)-3-Isopropylmalate <=> alpha-Isopropylmalate (R10170, EC 4.2.1.33). Catalysed by 3-isopropylmalate/(R)-2-methylmalate dehydratase large subunit: leuC; 3-isopropylmalate/(R)-2-methylmalate dehydratase small subunit: leuD.
  (2R,3S)-3-Isopropylmalate => 4-Methyl-2-oxopentanoate. (2R,3S)-3-Isopropylmalate + NAD+ <=> 4-Methyl-2-oxopentanoate + CO2 + NADH + H+ (R10052, EC 1.1.1.85). Catalysed by 3-isopropylmalate dehydrogenase: leuB.
  L-Aspartate <=> Oxaloacetate. L-Aspartate + 2-Oxoglutarate <=> Oxaloacetate + L-Glutamate (R00355, EC 2.6.1.1). Catalysed by aspartate aminotransferase: LDL57_10115.
  L-Aspartate => L-Asparagine. ATP + L-Aspartate + Ammonia <=> AMP + Diphosphate + L-Asparagine (R00483, EC 6.3.1.1). Catalysed by aspartate--ammonia ligase: asnA (LDL57_00110).
  L-Glutamate => L-Glutamine. ATP + L-Glutamate + Ammonia <=> ADP + Orthophosphate + L-Glutamine (R00253, EC 6.3.1.2). Catalysed by glutamine synthetase: glnA (LDL57_00780).
  Glycine <=> L-Serine. 5,10-Methylenetetrahydrofolate + Glycine + H2O <=> Tetrahydrofolate + L-Serine (R00945, EC 2.1.2.1). Catalysed by glycine hydroxymethyltransferase: LDL57_04410.
  L-Serine => Pyruvate. L-Serine <=> Pyruvate + Ammonia (R00220, EC 4.3.1.17, 4.3.1.19). Catalysed by L-serine dehydratase: LDL57_09030, LDL57_10445; threonine dehydratase: ilvA.
  2-Oxoglutarate <=> L-Glutamate. L-Alanine + 2-Oxoglutarate <=> Pyruvate + L-Glutamate (R00258, EC 2.6.1.2). Catalysed by alanine-synthesizing transaminase: LDL57_05335.
  (S)-1-Pyrroline-5-carboxylate => L-Proline. L-Proline + NAD+ <=> (S)-1-Pyrroline-5-carboxylate + NADH + H+ (R01248, EC 1.5.1.2). Catalysed by pyrroline-5-carboxylate reductase: proC.
  O-Phospho-L-serine => L-Cysteine. O-Phospho-L-serine + Hydrogen sulfide <=> L-Cysteine + Orthophosphate (R07274, EC 2.5.1.47). Catalysed by cysteine synthase: cysK.
  O-Acetyl-L-serine => S-Sulfo-L-cysteine. O-Acetyl-L-serine + Thiosulfate <=> S-Sulfo-L-cysteine + Acetate (R03132, EC 2.5.1.144). Catalysed by S-sulfo-L-cysteine synthase (O-acetyl-L-serine-dependent): cysM (LDL57_04560).
  L-Leucine <=> 4-Methyl-2-oxopentanoate. L-Leucine + 2-Oxoglutarate <=> 4-Methyl-2-oxopentanoate + L-Glutamate (R01090, EC 2.6.1.42). Catalysed by branched-chain amino acid aminotransferase: LDL57_00875.

The pathway described above: Biosynthesis of amino acids - Arsenophonus apicola ArsBeeUS
KEGG pathway aet01230
Class: Pathway map

Modules complete in this genome
  Valine/isoleucine biosynthesis, pyruvate => valine / 2-oxobutanoate => isoleucine (M00019)
  Serine biosynthesis, glycerate-3P => serine (M00020)
  Cysteine biosynthesis, serine => cysteine (M00021)
  Shikimate pathway, phosphoenolpyruvate + erythrose-4P => chorismate (M00022)
  Tryptophan biosynthesis, chorismate => tryptophan (M00023)
  Glycolysis, core module involving three-carbon compounds (M00002)
  PRPP biosynthesis, ribose-5P => PRPP (M00005)
  Pentose phosphate pathway, non-oxidative phase, fructose-6P => ribose-5P (M00007)
  Proline biosynthesis, glutamate => proline (M00015)
  Threonine biosynthesis, aspartate => homoserine => threonine (M00018)
  Isoleucine biosynthesis, threonine => 2-oxobutanoate => isoleucine (M00570)
  Leucine biosynthesis, 2-oxoisovalerate => 2-oxoisocaproate (M00432)
